Path2Models BMID000000140890: Ubiquinone and other terpenoid-quinone biosynthesis
Organism: Chlamydophila pneumoniae TW-183
9 reactions and 5 genes.
The model assigns no subsystems; reactions are grouped by the KEGG pathway of their KEGG reaction, so a group may be only a fragment of its pathway. Arrows are two-way because the pipeline did not curate directions.

1. 4-hydroxy-3-polyprenylbenzoate carboxy-lyase, EC 4.1.1.-
   H(+) + 4-Hydroxy-3-polyprenylbenzoate <-> CO(2) + 2-Polyprenylphenol  (intracellular)
   Genes: CPB_RS01360

2. 3-octaprenyl-4-hydroxybenzoate carboxy-lyase, EC 4.1.1.-
   H(+) + 4-hydroxy-3-octaprenylbenzoate <-> CO(2) + 2-octaprenylphenol  (intracellular)
   Genes: CPB_RS01360

3. R06859, EC 2.1.1.163
   H(+) + Phylloquinone + S-adenosyl-L-homocysteine <-> S-adenosyl-L-methionine + demethylphylloquinone  (intracellular)
   Genes: ubiE

4. S-adenosyl-L-methione:demethylmenaquinone methyltransferase, EC 2.1.1.163
   H(+) + S-adenosyl-L-homocysteine + Menaquinone <-> S-adenosyl-L-methionine + 2-Demethylmenaquinone  (intracellular)
   Genes: ubiE

5. R08774, EC 2.1.1.201
   S-adenosyl-L-homocysteine + 2-Polyprenyl-3-methyl-6-methoxy-1,4-benzoquinone <-> S-adenosyl-L-methionine + 2-Polyprenyl-6-methoxy-1,4-benzoquinone  (intracellular)
   Genes: ubiE

6. methyltransferase, EC 2.1.1.163, 2.1.1.201
   H(+) + S-adenosyl-L-homocysteine + 2-Octaprenyl-3-methyl-6-methoxy-1,4-benzoquinone <-> S-adenosyl-L-methionine + 6-methoxy-2-octaprenyl-1,4-benzoquinone  (intracellular)
   Genes: ubiE

7. L-tyrosine:2-oxoglutarate aminotransferase, EC 2.6.1.1, 2.6.1.5, 2.6.1.57, 2.6.1.9
   2-oxoglutarate + L-tyrosine zwitterion <-> 3-(4-hydroxyphenyl)pyruvate + L-glutamate  (intracellular)
   Genes: CPB_RS03815 or MetaCyc_GH4N_791_MONOMER

8. Polyisopentenylpyrolinate:4-hydroxybenzoate nonaprenyltransferase, EC 2.5.1.-, 2.5.1.39
   H(+) + diphosphate(3-) + 4-Hydroxy-3-polyprenylbenzoate <-> 4-hydroxybenzoate + all-trans-Polyprenyl diphosphate  (intracellular)
   Genes: CPB_RS01365

9. all-trans-octaprenyl-diphosphate:4-hydroxybenzoate 3-octaprenyltransferase, EC 2.5.1.-, 2.5.1.39
   4-hydroxybenzoate + all-trans-Octaprenyl diphosphate <-> diphosphate(3-) + 4-hydroxy-3-octaprenylbenzoate  (intracellular)
   Genes: CPB_RS01365